filtered-Reactions.tbl (DriesClose/Validation-PaRMMoSaHN): cardiolipin biosynthesis I
Organism: an organism or community that the file does not name
14 reactions and 1 gene.

1. CDPdiacylglycerol:sn-glycerol-3-phosphate 3-phosphatidyltransferase (rxn06045_c0), EC 2.7.8.5
   Glycerol-3-phosphate + CDP-diacylglycerol <=> CMP + Phosphatidylglycerophosphate  (cytosol)
   Genes: EABAIN_10965

2. Phosphatidylglycerol synthase (n-C12:0) (rxn09108_c0), EC 2.7.8.5
   Glycerol-3-phosphate + CDP-1,2-didodecanoylglycerol => CMP + Phosphatidylglycerophosphate didodecanoyl  (cytosol)
   Genes: EABAIN_10965

3. Phosphatidylglycerol synthase (n-C14:0) (rxn09109_c0), EC 2.7.8.5
   Glycerol-3-phosphate + CDP-1,2-ditetradecanoylglycerol => CMP + Phosphatidylglycerophosphate ditetradecanoyl  (cytosol)
   Genes: EABAIN_10965

4. Phosphatidylglycerol synthase (n-C14:1) (rxn09110_c0), EC 2.7.8.5
   Glycerol-3-phosphate + CDP-1,2-ditetradec-7-enoylglycerol => CMP + Phosphatidylglycerophosphate ditetradec-7-enoyl  (cytosol)
   Genes: EABAIN_10965

5. Phosphatidylglycerol synthase (n-C16:0) (rxn09111_c0), EC 2.7.8.5
   Glycerol-3-phosphate + CDP-1,2-dihexadecanoylglycerol => CMP + Phosphatidylglycerophosphate dihexadecanoyl  (cytosol)
   Genes: EABAIN_10965

6. Phosphatidylglycerol synthase (n-C16:1) (rxn09112_c0), EC 2.7.8.5
   Glycerol-3-phosphate + CDP-1,2-dihexadec-9-enoylglycerol => CMP + Phosphatidylglycerophosphate dihexadec-9-enoyl  (cytosol)
   Genes: EABAIN_10965

7. Phosphatidylglycerol synthase (n-C18:0) (rxn09113_c0), EC 2.7.8.5
   Glycerol-3-phosphate + CDP-1,2-dioctadecanoylglycerol => CMP + Phosphatidylglycerophosphate dioctadecanoyl  (cytosol)
   Genes: EABAIN_10965

8. Phosphatidylglycerol synthase (n-C18:1) (rxn09114_c0), EC 2.7.8.5
   Glycerol-3-phosphate + CDP-1,2-dioctadec-11-enoylglycerol => CMP + Phosphatidylglycerophosphate dioctadec-11-enoyl  (cytosol)
   Genes: EABAIN_10965

9. isoheptadecanoyl-CDPdiacylglycerol:sn-glycerol-3-phosphate 3-phosphatidyltransferase (rxn10259_c0), EC 2.7.8.5
   Glycerol-3-phosphate + CDP-1,2-diisoheptadecanoylglycerol <=> CMP + Diisoheptadecanoylphosphatidylglycerophosphate  (cytosol)
   Genes: EABAIN_10965

10. anteisoheptadecanoyl-CDPdiacylglycerol:sn-glycerol-3-phosphate 3-phosphatidyltransferase (rxn10260_c0), EC 2.7.8.5
   Glycerol-3-phosphate + CDP-1,2-dianteisoheptadecanoylglycerol <=> CMP + Dianteisoheptadecanoylphosphatidylglycerophosphate  (cytosol)
   Genes: EABAIN_10965

11. isotetradecanoyl-CDPdiacylglycerol:sn-glycerol-3-phosphate 3-phosphatidyltransferase (rxn10261_c0), EC 2.7.8.5
   Glycerol-3-phosphate + CDP-1,2-diisotetradecanoylglycerol <=> CMP + Diisotetradecanoylphosphatidylglycerophosphate  (cytosol)
   Genes: EABAIN_10965

12. isopentadecanoyl-CDPdiacylglycerol:sn-glycerol-3-phosphate 3-phosphatidyltransferase (rxn10262_c0), EC 2.7.8.5
   Glycerol-3-phosphate + CDP-1,2-diisopentadecanoylglycerol <=> CMP + Diisopentadecanoylphosphatidylglycerophosphate  (cytosol)
   Genes: EABAIN_10965

13. anteisopentadecanoyl-CDPdiacylglycerol:sn-glycerol-3-phosphate 3-phosphatidyltransferase (rxn10263_c0), EC 2.7.8.5
   Glycerol-3-phosphate + CDP-1,2-dianteisopentadecanoylglycerol <=> CMP + Dianteisopentadecanoylphosphatidylglycerophosphate  (cytosol)
   Genes: EABAIN_10965

14. isohexadecanoyl-CDPdiacylglycerol:sn-glycerol-3-phosphate 3-phosphatidyltransferase (rxn10264_c0), EC 2.7.8.5
   Glycerol-3-phosphate + CDP-1,2-diisohexadecanoylglycerol <=> CMP + Diisohexadecanoylphosphatidylglycerophosphate  (cytosol)
   Genes: EABAIN_10965